AGORA2 Escherichia coli KTE169: Vitamin B6 metabolism
Organism: Escherichia coli KTE169
15 reactions and 23 genes.

1. Erythrose 4-phosphate dehydrogenase (E4PD), EC 1.2.1.72
   D-Erythrose 4-phosphate + Water + Nicotinamide adenine dinucleotide <-> 4-Phospho-D-erythronate + 2 proton + Nicotinamide adenine dinucleotide - reduced  (cytosol)
   Genes: 1182736.3.1605.peg

2. Erythronate 4-phosphate (4per) dehydrogenase (PERD), EC 1.1.1.290
   4-Phospho-D-erythronate + Nicotinamide adenine dinucleotide <-> proton + Nicotinamide adenine dinucleotide - reduced + 2-Oxo-3-hydroxy-4-phosphobutanoate  (cytosol)
   Genes: 1182736.3.1213_4.peg or 1182736.3.2588_3.peg or 1182736.3.3092_4.peg

3. O-Phospho-4-hydroxy-L-threonine:2-oxoglutarate aminotransferase (OHPBAT), EC 2.6.1.52
   L-glutamate + 2-Oxo-3-hydroxy-4-phosphobutanoate <-> 2-Oxoglutarate + O-Phospho-4-hydroxy-L-threonine  (cytosol)
   Genes: 1182736.3.1038.peg

4. 4-Hydroxy-L-threonine synthase (4HTHRS), EC 4.2.3.1
   Water + O-Phospho-4-hydroxy-L-threonine -> 4-Hydroxy-L-threonine + hydrogenphosphate  (cytosol)
   Genes: WP_000781073.1 or A31M_RS23835

5. NAD-dependent threonine 4-phosphate dehydrogenase (PHTHRDH), EC 1.1.1.262
   Nicotinamide adenine dinucleotide + O-Phospho-4-hydroxy-L-threonine <-> 2-Amino-3-oxo-4-phosphonooxybutyrate + proton + Nicotinamide adenine dinucleotide - reduced  (cytosol)
   Genes: 1182736.3.103_6.peg or 1182736.3.769_7.peg

6. 4-hydroxythreonine-4-phosphate dehydrogenase (AMOPBHL), EC 1.1.1.262
   2-Amino-3-oxo-4-phosphonooxybutyrate + proton -> 3-Amino-2-oxopropyl phosphate + Carbon dioxide  (cytosol)
   Genes: A31M_RS17325 or A31M_RS23595 or WP_001059573.1

7. pyridoxine 5-phosphate synthase (PDX5PSYN), EC 2.6.99.2
   3-Amino-2-oxopropyl phosphate + 1-deoxy-D-xylulose 5-phosphate -> 2 Water + proton + Pyridoxine 5-phosphate + hydrogenphosphate  (cytosol)
   Genes: 1182736.3.2843.peg

8. Pyridoxine 5-Phosphate Oxidase (PDX5PO), EC 1.4.3.5
   O2 + Pyridoxine 5-phosphate -> Hydrogen peroxide + Pyridoxal 5-phosphate  (cytosol)
   Genes: 1182736.3.1807.peg

9. Pyridoxal 5-Phosphate Phosphatase (PYDXPP), EC 3.1.3.74
   Water + Pyridoxal 5-phosphate -> hydrogenphosphate + Pyridoxal  (cytosol)
   Genes: 1182736.3.841_16.peg

10. Pyridoxal Kinase (PYDXK), EC 2.7.1.35
   ATP + Pyridoxal -> ADP + proton + Pyridoxal 5-phosphate  (cytosol)
   Genes: 1182736.3.1805_11.peg or 1182736.3.2668_11.peg

11. pyridoxine 5-phosphate oxidase (anaerboic (PDX5PO2), EC 1.4.3.5
   Nicotinamide adenine dinucleotide + Pyridoxine 5-phosphate -> proton + Nicotinamide adenine dinucleotide - reduced + Pyridoxal 5-phosphate  (cytosol)

12. 4-(phosphonooxy)threonine:NAD oxidoreductase (POTOR)
   Nicotinamide adenine dinucleotide + O-Phospho-4-hydroxy-L-threonine <-> 3-Amino-2-oxopropyl phosphate + Carbon dioxide + Nicotinamide adenine dinucleotide - reduced  (cytosol)
   Genes: A31M_RS17325 or WP_001059573.1 or A31M_RS23595

13. Pyridoxamine Kinase (PYDAMK), EC 2.7.1.35
   ATP + Pyridoxamine -> ADP + proton + Pyridoxamine 5-phosphate  (cytosol)
   Genes: (A31M_RS12535 or A31M_RS08440 or WP_001350223.1) or (A31M_RS23840 or WP_000241663.1)

14. Pyridoxamine 5-Phosphate Oxidase (PYAM5POr), EC 1.4.3.5
   Water + O2 + Pyridoxamine 5-phosphate -> Hydrogen peroxide + Ammonium + Pyridoxal 5-phosphate  (cytosol)
   Genes: A31M_RS12525

15. Pyridoxine Kinase (PYDXNK), EC 2.7.1.35
   ATP + Pyridoxine -> ADP + proton + Pyridoxine 5-phosphate  (cytosol)
   Genes: (WP_001350223.1 or A31M_RS12535 or A31M_RS08440) or (WP_000241663.1 or A31M_RS23840)